AGORA2 Salmonella enterica subsp enterica serovar Dublin str 3246: Histidine metabolism
Organism: Salmonella enterica subsp enterica serovar Dublin str 3246
17 reactions and 14 genes.

1. ATP phosphoribosyltransferase, EC 2.4.2.17
   ATP + 5-Phospho-alpha-D-ribose 1-diphosphate -> Diphosphate + 1-(5-Phosphoribosyl)-ATP  (cytosol)
   Genes: 909945.3.2361_1.peg
   MetaNetX MNXR68424

2. phosphoribosyl-ATP pyrophosphatase, EC 3.6.1.31
   H2O + 1-(5-Phosphoribosyl)-ATP -> H+ + Diphosphate + 1-(5-Phosphoribosyl)-AMP  (cytosol)
   Genes: 909945.3.2368_5_4.peg
   MetaNetX MNXR4426

3. phosphoribosyl-AMP cyclohydrolase, EC 3.5.4.19
   H2O + 1-(5-Phosphoribosyl)-AMP -> 1-(5-Phosphoribosyl)-5-[(5-phosphoribosylamino)methylideneamino]imidazole-4-carboxamide  (cytosol)
   Genes: 909945.3.2368_5_4.peg
   MetaNetX MNXR4424

4. 1-(5-phosphoribosyl)-5-[(5-phosphoribosylamino)methylideneamino)imidazole-4-carboxamide isomerase, EC 5.3.1.16
   1-(5-Phosphoribosyl)-5-[(5-phosphoribosylamino)methylideneamino]imidazole-4-carboxamide <-> 5-[(5-phospho-1-deoxyribulos-1-ylamino)methylideneamino]-1-(5-phosphoribosyl)imidazole-4-carboxamide  (cytosol)
   Genes: 909945.3.2366_6.peg
   MetaNetX MNXR4439

5. Imidazole-glycerol-3-phosphate synthase, EC 2.4.2.-
   L-glutamine + 5-[(5-phospho-1-deoxyribulos-1-ylamino)methylideneamino]-1-(5-phosphoribosyl)imidazole-4-carboxamide -> 5-Amino-1-(5-Phospho-D-ribosyl)imidazole-4-carboxamide + D-erythro-1-(Imidazol-4-yl)glycerol 3-phosphate + L-glutamate + H+  (cytosol)
   Genes: 909945.3.2365_7.peg
   MetaNetX MNXR31741

6. imidazoleglycerol-phosphate dehydratase, EC 4.2.1.19
   D-erythro-1-(Imidazol-4-yl)glycerol 3-phosphate -> H2O + 3-(Imidazol-4-yl)-2-oxopropyl phosphate  (cytosol)
   Genes: 909945.3.2364_11_8.peg
   MetaNetX MNXR3090

7. Histidinol-phosphate aminotransferase (EC 2.6.1.9)
   2-Oxoglutarate + L-Histidinol phosphate <-> L-glutamate + 3-(Imidazol-4-yl)-2-oxopropyl phosphate  (cytosol)
   Genes: 909945.3.2363_9.peg
   MetaNetX MNXR31722

8. histidinol-phosphatase, EC 3.1.3.15
   H2O + L-Histidinol phosphate -> L-Histidinol + phosphate  (cytosol)
   Genes: 909945.3.2364_11_8.peg
   MetaNetX MNXR2969

9. histidinol dehydrogenase, EC 1.1.1.23
   H2O + L-Histidinol + 2 NAD+ -> 3 H+ + L-histidine + 2 NADH  (cytosol)
   Genes: 909945.3.2362_15.peg
   MetaNetX MNXR2968

10. Histidase, EC 4.3.1.3
   L-histidine -> Ammonium + Urocanate  (cytosol)
   Genes: SD3246_RS11645
   MetaNetX MNXR83116

11. Urocanase, EC 4.2.1.49
   H2O + Urocanate -> 4-Imidazolone-5-propanoate  (cytosol)
   Genes: SD3246_RS11640
   KEGG R02914; MetaNetX MNXR105150

12. Imidazolonepropionase, EC 3.5.2.7
   4-Imidazolone-5-propanoate + H2O -> N-Formimidoyl-L-glutamate + H+  (cytosol)
   Genes: SD3246_RS11625
   Rhea 23663; KEGG R02288; MetaNetX MNXR100896

13. formimidoylglutamase, EC 3.5.3.8
   N-Formimidoyl-L-glutamate + H2O + H+ -> Formamide + L-glutamate  (cytosol)
   Genes: SD3246_RS11630
   MetaNetX MNXR33152

14. L-histidinol:NAD+ oxidoreductase
   L-Histidinol + NAD+ <-> H+ + L-Histidinal + NADH  (cytosol)
   Genes: SD3246_RS17935
   MetaNetX MNXR58251

15. L-histidinal:NAD+ oxidoreductase
   H2O + L-Histidinal + NAD+ -> 2 H+ + L-histidine + NADH  (cytosol)
   Genes: SD3246_RS17935
   MetaNetX MNXR59227

16. Imidazole Acetaldeyde Dehydrogenase, EC 1.2.1.3
   H2O + imidazole-4-acetaldehyde + NAD+ -> 2 H+ + imidazol-4-ylacetate + NADH  (cytosol)
   Genes: SD3246_RS22465
   Rhea 31062; KEGG R04065; MetaNetX MNXR95745

17. iad[c] amidohydrolase, EC 3.5.1.4
   H2O + Indole-3-acetamide -> indole-3-acetate + Ammonium  (cytosol)
   Genes: SD3246_RS05050
   MetaNetX MNXR81679